1807756.0 (lanl/friendlyNets): Streptomycin biosynthesis
Organism: Bacteroidales bacterium H8
5 reactions and 10 genes.
The model file names no subsystems; reactions are grouped by the subsystem or pathway that their identifiers have in BiGG, VMH, KEGG or MetaCyc, so a group may be only a fragment of its pathway.

1. myo-Inositol:NAD+ 2-oxidoreductase, EC 1.1.1.18
   L-Inositol + NAD <=> 2-Inosose + NADH + H+  (cytosol)
   Genes: MDA3824064.1 or MDA3823928.1 or MDA3822290.1 or MDA3822951.1 or MDA3823796.1 or MDA3822206.1

2. dTTP:alpha-D-glucose-1-phosphate thymidylyltransferase, EC 2.7.7.24
   Glucose-1-phosphate + TTP => PPi + dTDPglucose  (cytosol)
   Genes: MDA3821762.1

3. dTDPglucose 4,6-hydro-lyase, EC 4.2.1.46
   dTDPglucose => H2O + dTDP-4-oxo-6-deoxy-D-glucose  (cytosol)
   Genes: MDA3821669.1 or MDA3821082.1

4. dTDP-4-dehydro-6-deoxy-D-glucose 3,5-epimerase, EC 5.1.3.13
   dTDP-4-oxo-6-deoxy-D-glucose <=> dTDP-4-oxo-L-rhamnose  (cytosol)
   Genes: MDA3821761.1

5. dTDP-6-deoxy-L-mannose:NADP+ 4-oxidoreductase, EC 1.1.1.133
   NADPH + H+ + dTDP-4-oxo-L-rhamnose => NADP + dTDP-rhamnose  (cytosol)

Genes: MDA3821761.1, MDA3821669.1, MDA3821082.1, MDA3824064.1, MDA3823928.1, MDA3822290.1, MDA3822951.1, MDA3823796.1, MDA3822206.1, MDA3821762.1